AGORA2 Clostridium perfringens F262: Glycerophospholipid metabolism (part 1 of 2)
Organism: Clostridium perfringens F262
184 reactions and 64 genes.

reaction | equation | compartment | EC | gene rule | PMID
13PPDHr: 1,3-propanediol dehydrogenase, reversible | 3-Hydroxypropanal + H+ + NADH <=> Propane-1,3-diol + NAD+ | cytosol | 1.1.1.202 | HA1_RS05755 or HA1_RS05755 | -
AAGCPT: CDPcholine:1-alkenyl-2-acylglycerol cholinephosphotransferase | 1-Alkenyl-2-acylglycerol + CDPcholine <=> Choline plasmalogen + CMP + H+ | cytosol | - | I6G60_RS10030 [WP_003481152.1] | -
AIHPDCOATA: 14-methyl-hexa-decanoyl-ACP[acyl-carrier-protein] transferase | 14-methyl-hexa-decanoyl-ACP + CoA <=> acyl carrier protein + fa12coa,Anteiso-C17:0 CoA Anteisoheptadecanoyl-CoA | cytosol | 2.3.1.180 | HA1_RS06745 or WP_003481185.1 | -
2MBCOATA: 2-methylbutanoyl-CoA[acyl-carrier-protein] transferase | 2-methylbutanoyl-CoA(4-) + acyl carrier protein <=> 2-methylbutanoyl-ACP,2-methylbutyryl-ACP + CoA | cytosol | 2.3.1.180 | HA1_RS06745 or WP_003481185.1 | -
AIPDCOATA: 12-methyl-tetra-decanoyl-ACP[acyl-carrier-protein] transferase | 12-methyl-tetra-decanoyl-ACP + CoA <=> acyl carrier protein + fa4coa,Anteiso-C15:0 CoA Anteisopentadecanoyl-CoA | cytosol | 2.3.1.180 | WP_003481185.1 or HA1_RS06745 | -
IBCOATA: 2-methylpropionyl-CoA[acyl-carrier-protein] transferase | acyl carrier protein + isobutyryl-CoA(4-) <=> 2-methylpropionyl-ACP,isobutyryl-ACP + CoA | cytosol | 2.3.1.180 | WP_003481185.1 or HA1_RS06745 | -
IHDCOATA: 14-methyl-pentadecanoyl-ACP[acyl-carrier-protein] transferase | 14-methyl-pentadecanoyl-ACP + CoA <=> acyl carrier protein + fa6coa,Iso-C16:0 CoA Isohexadecanoyl-CoA | cytosol | 2.3.1.180 | WP_003481185.1 or HA1_RS06745 | -
IHPDCOATA: 15-methyl-hexa-decanoyl-ACP[acyl-carrier-protein] transferase | 15-methyl-hexa-decanoyl-ACP + CoA <=> acyl carrier protein + fa11coa, Iso-C17:0 CoA Isoheptadecanoyl-CoA | cytosol | 2.3.1.180 | HA1_RS06745 or WP_003481185.1 | -
IPDCOATA: 13-methyl-tetra-decanoyl-ACP[acyl-carrier-protein] transferase | 13-methyl-tetra-decanoyl-ACP + CoA <=> acyl carrier protein + fa3coa,Iso-C15:0 CoA Isopentadecanoyl-CoA | cytosol | 2.3.1.180 | WP_003481185.1 or HA1_RS06745 | -
ITDCOATA: 12-methyl-tridecanoyl-ACP[acyl-carrier-protein] transferase | 12-methyl-tridecanoyl-ACP + CoA <=> acyl carrier protein + fa1coa,Iso-C14:0 CoA Isotetradecanoyl-CoA | cytosol | 2.3.1.180 | HA1_RS06745 or WP_003481185.1 | -
IVCOATA: 3-methylbutanoyl-CoA[acyl-carrier-protein] transferase | acyl carrier protein + Isovaleryl-CoA <=> 3-methylbutanoyl-ACP,isovaleryl-ACP + CoA | cytosol | 2.3.1.180 | HA1_RS06745 or WP_003481185.1 | -
PMTCOATA: hexadecanoyl-ACP[acyl-carrier-protein] transferase | CoA + Palmitoyl-ACP (n-C16:0ACP) <=> acyl carrier protein + Palmitoyl-CoA (n-C16:0CoA) | cytosol | 2.3.1.180 | WP_003481185.1 or HA1_RS06745 | -
STCOATA: stearyl-ACP[acyl-carrier-protein] transferase | CoA + Octadecanoyl-ACP (n-C18:0ACP) <=> acyl carrier protein + Stearoyl-CoA (n-C18:0CoA) | cytosol | 2.3.1.180 | WP_003481185.1 or HA1_RS06745 | -
TDCOATA: tetradecanoyl-ACP[acyl-carrier-protein] transferase | CoA + Myristoyl-ACP (n-C14:0ACP) <=> acyl carrier protein + Tetradecanoyl-CoA (n-C14:0CoA) | cytosol | 2.3.1.180 | HA1_RS06745 or WP_003481185.1 | -
ACOAAGPAT140: myristoyl-1-acylglycerol-3-phosphate O-acyltransferase | 1-tetradecanoyl-sn-glycerol 3-phosphate + Tetradecanoyl-CoA (n-C14:0CoA) => CoA + 1,2-ditetradecanoyl-sn-glycerol 3-phosphate | cytosol | 2.3.1.51 | I6G60_RS08780 [WP_003477926.1] or HA1_RS08540 or HA1_RS07810 | -
DASYN140: CDP-diacylglycerol synthetase (n-C14:0) | CTP + H+ + 1,2-ditetradecanoyl-sn-glycerol 3-phosphate => CDP-1,2-ditetradecanoylglycerol + Diphosphate | cytosol | 2.7.7.41 | HA1_RS09900 or WP_003481766.1 | -
PGSA140: Phosphatidylglycerol synthase (n-C14:0) | CDP-1,2-ditetradecanoylglycerol + Glycerol 3-phosphate => CMP + H+ + Phosphatidylglycerophosphate (ditetradecanoyl, n-C14:0) | cytosol | 2.7.8.5 | HA1_RS02850 or pgsA [WP_003469140.1] or HA1_RS09795 | -
PSSA140: Phosphatidylserine syntase (n-C14:0) | CDP-1,2-ditetradecanoylglycerol + L-serine => CMP + H+ + phosphatidylserine (ditetradecanoyl, n-C14:0) | cytosol | 2.7.8.8 | pssA [WP_003453570.1] or HA1_RS07860 | -
PSD140: Phosphatidylserine decarboxylase (n-C14:0) | H+ + phosphatidylserine (ditetradecanoyl, n-C14:0) => CO2 + phosphatidylethanolamine (ditetradecanoyl, n-C14:0) | cytosol | 4.1.1.65 | WP_003479831.1 | -
ACOAAGPAT180: stearoyl-1-acylglycerol-3-phosphate O-acyltransferase | 1-octadecanoyl-sn-glycerol 3-phosphate + Stearoyl-CoA (n-C18:0CoA) => CoA + 1,2-dioctadecanoyl-sn-glycerol 3-phosphate | cytosol | 2.3.1.51 | HA1_RS08540 or I6G60_RS08780 [WP_003477926.1] or HA1_RS07810 | -
DASYN180: CDP-diacylglycerol synthetase (n-C18:0) | CTP + H+ + 1,2-dioctadecanoyl-sn-glycerol 3-phosphate => CDP-1,2-dioctadecanoylglycerol + Diphosphate | cytosol | 2.7.7.41 | HA1_RS09900 or WP_003481766.1 | -
PGSA180: Phosphatidylglycerol synthase (n-C18:0) | CDP-1,2-dioctadecanoylglycerol + Glycerol 3-phosphate => CMP + H+ + Phosphatidylglycerophosphate (dioctadecanoyl, n-C18:0) | cytosol | 2.7.8.5 | HA1_RS02850 or pgsA [WP_003469140.1] or HA1_RS09795 | -
PGPP180: phosphatidylglycerol phosphate phosphatase (n-C18:0) | H2O + Phosphatidylglycerophosphate (dioctadecanoyl, n-C18:0) => Phosphatidylglycerol (dioctadecanoyl, n-C18:0) + phosphate | cytosol | 3.1.3.27 | - | -
CLPNS180: stearoyl-cardiolipin synthase | 2 Phosphatidylglycerol (dioctadecanoyl, n-C18:0) <=> cardiolipin (tetraoctadecanoyl, n-C18:0) + Glycerol | cytosol | 2.7.8.- | HA1_RS08600 or HA1_RS01760 or HA1_RS00370 or HA1_RS03750 | -
CLPNS140: myristoyl-cardiolipin synthase | 2 Phosphatidylglycerol (ditetradecanoyl, n-C14:0) <=> cardiolipin (tetratetradecanoyl, n-C14:0) + Glycerol | cytosol | 2.7.8.- | HA1_RS00370 or HA1_RS03750 or HA1_RS08600 or HA1_RS01760 | -
CLPNS160: palmitoyl-cardiolipin synthase | 2 Phosphatidylglycerol (dihexadecanoyl, n-C16:0) <=> cardiolipin (tetrahexadecanoyl, n-C16:0) + Glycerol | cytosol | 2.7.8.- | HA1_RS03750 or HA1_RS00370 or HA1_RS01760 or HA1_RS08600 | -
CLPNSAI15: anteisopentadecanoyl-cardiolipin synthase | 2 Phosphatidylglycerol (12-methyl-tetradecanoyl, anteiso-C15) <=> cardiolipin (12-methyl-tetradecanoyl, anteiso-C15) + Glycerol | cytosol | 2.7.8.- | HA1_RS08600 or HA1_RS01760 or HA1_RS00370 or HA1_RS03750 | -
CLPNSAI17: anteisoheptadecanoyl-cardiolipin synthase | 2 Phosphatidylglycerol (14-methyl-hexadecanoyl, anteiso-C17) <=> cardiolipin (14-methyl-hexadecanoyl, anteiso-C17) + Glycerol | cytosol | 2.7.8.- | HA1_RS03750 or HA1_RS00370 or HA1_RS01760 or HA1_RS08600 | -
CLPNSI14: isotetradecanoyl-cardiolipin synthase | 2 Phosphatidylglycerol (12-methyltridecanoyl, iso-C14) <=> cardiolipin (12-methyl-tridecanoyl, iso-C14) + Glycerol | cytosol | 2.7.8.- | HA1_RS00370 or HA1_RS03750 or HA1_RS08600 or HA1_RS01760 | -
CLPNSI15: isopentadecanoyl-cardiolipin synthase | 2 Phosphatidylglycerol (13-methyltetradecanoyl, iso-C15) <=> cardiolipin (13-methyl-tetradecanoyl, iso-C15) + Glycerol | cytosol | 2.7.8.- | HA1_RS00370 or HA1_RS03750 or HA1_RS08600 or HA1_RS01760 | -
CLPNSI16: isohexadecanoyl-cardiolipin synthase | 2 Phosphatidylglycerol (14-methylpentadecanoyl, iso-C16) <=> cardiolipin (14-methyl-pentadecanoyl, iso-C16) + Glycerol | cytosol | 2.7.8.- | HA1_RS01760 or HA1_RS08600 or HA1_RS03750 or HA1_RS00370 | -
CLPNSI17: isoheptadecanoyl-cardiolipin synthase | 2 Phosphatidylglycerol (15-methyl-hexadecanoyl, iso-C17) <=> cardiolipin (15-methyl-hexadecanoyl, iso-C17) + Glycerol | cytosol | 2.7.8.- | HA1_RS08600 or HA1_RS01760 or HA1_RS00370 or HA1_RS03750 | -
GLYCDx: Glycerol dehydrogenase | Glycerol + NAD+ => glycerone + H+ + NADH | cytosol | 1.1.1.6 | (I6G60_RS00990 [WP_003448555.1] or HA1_RS00510) or (HA1_RS00510 or I6G60_RS00990 [WP_003448555.1]) | -
DHAK: dihydroxyacetone kinase | ATP + glycerone => ADP + Dihydroxyacetone phosphate + H+ | cytosol | 2.7.1.29 | HA1_RS06565 or HA1_RS03095 or WP_003480333.1 or WP_003477730.1 | -
ALKP: Alkaline Phosphatase | Dihydroxyacetone phosphate + H2O => glycerone + phosphate | cytosol | 3.1.3.1 | WP_011590862.1 or WP_003457247.1 or WP_003480439.1 or WP_003480152.1 or WP_050881108.1 or I6G60_RS07290 [WP_003449611.1] | -
G3PD1: Glycerol-3-Phosphate Dehydrogenase (NAD) | Glycerol 3-phosphate + NAD+ <=> Dihydroxyacetone phosphate + H+ + NADH | cytosol | 1.1.1.94 | HA1_RS10190 or HA1_RS10190 | -
GLYK: Glycerol Kinase | ATP + Glycerol => ADP + Glycerol 3-phosphate + H+ | cytosol | 2.7.1.30 | HA1_RS14510 or glpK [WP_003456800.1] | -
G3PAT120: glycerol-3-phosphate acyltransferase (C12:0) | Dodecanoyl-ACP (n-C12:0ACP) + Glycerol 3-phosphate => 1-acyl-sn-glycerol 3-phosphate(2-) + acyl carrier protein | cytosol | 2.3.1.15 | unknown gene and HA1_RS10025 | -
AGPAT120: 1-tetradecanoyl-sn-glycerol 3-phosphate O-acyltransferase (n-C12:0) | 1-acyl-sn-glycerol 3-phosphate(2-) + Dodecanoyl-ACP (n-C12:0ACP) => acyl carrier protein + 1,2-didodecanoyl-sn-glycerol 3-phosphate | cytosol | 2.3.1.51 | HA1_RS07810 or HA1_RS08540 or I6G60_RS08780 [WP_003477926.1] | -
DASYN120: CDP-diacylglycerol synthetase (n-C12:0) | CTP + H+ + 1,2-didodecanoyl-sn-glycerol 3-phosphate => CDP-1,2-didodecanoylglycerol + Diphosphate | cytosol | 2.7.7.41 | WP_003481766.1 or HA1_RS09900 | -
PGSA120: Phosphatidylglycerol synthase (n-C12:0) | CDP-1,2-didodecanoylglycerol + Glycerol 3-phosphate => CMP + H+ + Phosphatidylglycerophosphate (didodecanoyl, n-C12:0) | cytosol | 2.7.8.5 | HA1_RS09795 or HA1_RS02850 or pgsA [WP_003469140.1] | -
PSSA120: Phosphatidylserine syntase (n-C12:0) | CDP-1,2-didodecanoylglycerol + L-serine => CMP + H+ + phosphatidylserine (didodecanoyl, n-C12:0) | cytosol | 2.7.8.8 | HA1_RS07860 or pssA [WP_003453570.1] | -
PSD120: Phosphatidylserine decarboxylase (n-C12:0) | H+ + phosphatidylserine (didodecanoyl, n-C12:0) => CO2 + phosphatidylethanolamine (didodecanoyl, n-C12:0) | cytosol | 4.1.1.65 | WP_003479831.1 | -
LPLIPAL1A120: Lysophospholipase L1 (2-acylglycerophosphotidate, n-C12:0) | 1-acyl-sn-glycerol 3-phosphate(2-) + H2O => laurate + Glycerol 3-phosphate + H+ | cytosol | 3.1.1.5 | (HA1_RS11355 or WP_003480984.1) or HA1_RS05795 | -
G3PAT140: glycerol-3-phosphate acyltransferase (C14:0) | Glycerol 3-phosphate + Myristoyl-ACP (n-C14:0ACP) => 1-tetradecanoyl-sn-glycerol 3-phosphate + acyl carrier protein | cytosol | 2.3.1.15 | unknown gene and HA1_RS10025 | -
AGPAT140: 1-tetradecanoyl-sn-glycerol 3-phosphate O-acyltransferase (n-C14:0) | 1-tetradecanoyl-sn-glycerol 3-phosphate + Myristoyl-ACP (n-C14:0ACP) => acyl carrier protein + 1,2-ditetradecanoyl-sn-glycerol 3-phosphate | cytosol | 2.3.1.51 | I6G60_RS08780 [WP_003477926.1] or HA1_RS08540 or HA1_RS07810 | -
LPLIPAL1A140: Lysophospholipase L1 (2-acylglycerophosphotidate, n-C14:0) | 1-tetradecanoyl-sn-glycerol 3-phosphate + H2O => Glycerol 3-phosphate + H+ + tetradecanoate (n-C14:0) | cytosol | 3.1.1.5 | (HA1_RS11355 or WP_003480984.1) or HA1_RS05795 | -
G3PAT141: glycerol-3-phosphate acyltransferase (C14:1) | Glycerol 3-phosphate + cis-tetradec-7-enoyl-[acyl-carrier protein] (n-C14:1) => 1-tetradec-7-enoyl-sn-glycerol 3-phosphate + acyl carrier protein | cytosol | 2.3.1.15 | unknown gene and HA1_RS10025 | -
AGPAT141: 1-tetradec-7-enoyl-sn-glycerol 3-phosphate O-acyltransferase (n-C14:1) | 1-tetradec-7-enoyl-sn-glycerol 3-phosphate + cis-tetradec-7-enoyl-[acyl-carrier protein] (n-C14:1) => acyl carrier protein + 1,2-ditetradec-7-enoyl-sn-glycerol 3-phosphate | cytosol | 2.3.1.51 | HA1_RS07810 or HA1_RS08540 or I6G60_RS08780 [WP_003477926.1] | -
DASYN141: CDP-diacylglycerol synthetase (n-C14:1) | CTP + H+ + 1,2-ditetradec-7-enoyl-sn-glycerol 3-phosphate => CDP-1,2-ditetradec-7-enoylglycerol + Diphosphate | cytosol | 2.7.7.41 | WP_003481766.1 or HA1_RS09900 | -
PGSA141: Phosphatidylglycerol synthase (n-C14:1) | CDP-1,2-ditetradec-7-enoylglycerol + Glycerol 3-phosphate => CMP + H+ + Phosphatidylglycerophosphate (ditetradec-7-enoyl, n-C14:1) | cytosol | 2.7.8.5 | HA1_RS09795 or HA1_RS02850 or pgsA [WP_003469140.1] | -
PSSA141: Phosphatidylserine syntase (n-C14:1) | CDP-1,2-ditetradec-7-enoylglycerol + L-serine => CMP + H+ + phosphatidylserine (ditetradec-7-enoyl, n-C14:1) | cytosol | 2.7.8.8 | HA1_RS07860 or pssA [WP_003453570.1] | -
PSD141: Phosphatidylserine decarboxylase (n-C14:1) | H+ + phosphatidylserine (ditetradec-7-enoyl, n-C14:1) => CO2 + phosphatidylethanolamine (ditetradec-7-enoyl, n-C14:1) | cytosol | 4.1.1.65 | WP_003479831.1 | -
LPLIPAL1A141: Lysophospholipase L1 (2-acylglycerophosphotidate, n-C14:1) | 1-tetradec-7-enoyl-sn-glycerol 3-phosphate + H2O => Glycerol 3-phosphate + H+ + tetradecenoate (n-C14:1) | cytosol | 3.1.1.5 | (HA1_RS11355 or WP_003480984.1) or HA1_RS05795 | -
G3PAT160: glycerol-3-phosphate acyltransferase (C16:0) | Glycerol 3-phosphate + Palmitoyl-ACP (n-C16:0ACP) => 1-hexadecanoyl-sn-glycerol 3-phosphate + acyl carrier protein | cytosol | 2.3.1.15 | unknown gene and HA1_RS10025 | -
ACOAAGPAT160: palmitoyl-1-acylglycerol-3-phosphate O-acyltransferase | 1-hexadecanoyl-sn-glycerol 3-phosphate + Palmitoyl-CoA (n-C16:0CoA) => CoA + 1,2-dihexadecanoyl-sn-glycerol 3-phosphate | cytosol | 2.3.1.51 | HA1_RS07810 or I6G60_RS08780 [WP_003477926.1] or HA1_RS08540 | -
DASYN160: CDP-diacylglycerol synthetase (n-C16:0) | CTP + H+ + 1,2-dihexadecanoyl-sn-glycerol 3-phosphate => CDP-1,2-dihexadecanoylglycerol + Diphosphate | cytosol | 2.7.7.41 | HA1_RS09900 or WP_003481766.1 | -
PGSA160: Phosphatidylglycerol synthase (n-C16:0) | CDP-1,2-dihexadecanoylglycerol + Glycerol 3-phosphate => CMP + H+ + Phosphatidylglycerophosphate (dihexadecanoyl, n-C16:0) | cytosol | 2.7.8.5 | HA1_RS09795 or HA1_RS02850 or pgsA [WP_003469140.1] | -
PSSA160: Phosphatidylserine syntase (n-C16:0) | CDP-1,2-dihexadecanoylglycerol + L-serine => CMP + H+ + phosphatidylserine (dihexadecanoyl, n-C16:0) | cytosol | 2.7.8.8 | pssA [WP_003453570.1] or HA1_RS07860 | -
PSD160: Phosphatidylserine decarboxylase (n-C16:0) | H+ + phosphatidylserine (dihexadecanoyl, n-C16:0) => CO2 + phosphatidylethanolamine (dihexadecanoyl, n-C16:0) | cytosol | 4.1.1.65 | WP_003479831.1 | -
AGPAT160: 1-hexadecanoyl-sn-glycerol 3-phosphate O-acyltransferase (n-C16:0) | 1-hexadecanoyl-sn-glycerol 3-phosphate + Palmitoyl-ACP (n-C16:0ACP) => acyl carrier protein + 1,2-dihexadecanoyl-sn-glycerol 3-phosphate | cytosol | 2.3.1.51 | I6G60_RS08780 [WP_003477926.1] or HA1_RS08540 or HA1_RS07810 | -
LPLIPAL1A160: Lysophospholipase L1 (2-acylglycerophosphotidate, n-C16:0) | 1-hexadecanoyl-sn-glycerol 3-phosphate + H2O => Glycerol 3-phosphate + H+ + Hexadecanoate (n-C16:0) | cytosol | 3.1.1.5 | (HA1_RS11355 or WP_003480984.1) or HA1_RS05795 | -
G3PAT161: glycerol-3-phosphate acyltransferase (C16:1) | Glycerol 3-phosphate + cis-hexadec-9-enoyl-[acyl-carrier protein] (n-C16:1) => 1-hexadec-9-enoyl-sn-glycerol 3-phosphate + acyl carrier protein | cytosol | 2.3.1.15 | unknown gene and HA1_RS10025 | -
AGPAT161: 1-hexadec-7-enoyl-sn-glycerol 3-phosphate O-acyltransferase (n-C16:1) | 1-hexadec-9-enoyl-sn-glycerol 3-phosphate + cis-hexadec-9-enoyl-[acyl-carrier protein] (n-C16:1) => acyl carrier protein + 1,2-dihexadec-9-enoyl-sn-glycerol 3-phosphate | cytosol | 2.3.1.51 | HA1_RS07810 or HA1_RS08540 or I6G60_RS08780 [WP_003477926.1] | -
DASYN161: CDP-diacylglycerol synthetase (n-C16:1) | CTP + H+ + 1,2-dihexadec-9-enoyl-sn-glycerol 3-phosphate => CDP-1,2-dihexadec-9-enoylglycerol + Diphosphate | cytosol | 2.7.7.41 | WP_003481766.1 or HA1_RS09900 | -
PGSA161: Phosphatidylglycerol synthase (n-C16:1) | CDP-1,2-dihexadec-9-enoylglycerol + Glycerol 3-phosphate => CMP + H+ + Phosphatidylglycerophosphate (dihexadec-9-enoyl, n-C16:1) | cytosol | 2.7.8.5 | HA1_RS09795 or pgsA [WP_003469140.1] or HA1_RS02850 | -
PSSA161: Phosphatidylserine syntase (n-C16:1) | CDP-1,2-dihexadec-9-enoylglycerol + L-serine => CMP + H+ + phosphatidylserine (dihexadec-9-enoyl, n-C16:1) | cytosol | 2.7.8.8 | HA1_RS07860 or pssA [WP_003453570.1] | -
PSD161: Phosphatidylserine decarboxylase (n-C16:1) | H+ + phosphatidylserine (dihexadec-9-enoyl, n-C16:1) => CO2 + phosphatidylethanolamine (dihexadec-9enoyl, n-C16:1) | cytosol | 4.1.1.65 | WP_003479831.1 | -
LPLIPAL1A161: Lysophospholipase L1 (2-acylglycerophosphotidate, n-C16:1) | 1-hexadec-9-enoyl-sn-glycerol 3-phosphate + H2O => Glycerol 3-phosphate + H+ + Hexadecenoate (n-C16:1) | cytosol | 3.1.1.5 | (WP_003480984.1 or HA1_RS11355) or HA1_RS05795 | -
G3PAT180: glycerol-3-phosphate acyltransferase (C18:0) | Glycerol 3-phosphate + Octadecanoyl-ACP (n-C18:0ACP) => 1-octadecanoyl-sn-glycerol 3-phosphate + acyl carrier protein | cytosol | 2.3.1.15 | unknown gene and HA1_RS10025 | -
AGPAT180: 1-octadecanoyl-sn-glycerol 3-phosphate O-acyltransferase (n-C18:0) | 1-octadecanoyl-sn-glycerol 3-phosphate + Octadecanoyl-ACP (n-C18:0ACP) => acyl carrier protein + 1,2-dioctadecanoyl-sn-glycerol 3-phosphate | cytosol | 2.3.1.51 | HA1_RS08540 or I6G60_RS08780 [WP_003477926.1] or HA1_RS07810 | -
LPLIPAL1A180: Lysophospholipase L1 (2-acylglycerophosphotidate, n-C18:0) | 1-octadecanoyl-sn-glycerol 3-phosphate + H2O => Glycerol 3-phosphate + H+ + octadecanoate (n-C18:0) | cytosol | 3.1.1.5 | (WP_003480984.1 or HA1_RS11355) or HA1_RS05795 | -
G3PAT181: glycerol-3-phosphate acyltransferase (C18:1) | Glycerol 3-phosphate + cis-octadec-11-enoyl-[acyl-carrier protein] (n-C18:1) => 1-octadec-11-enoyl-sn-glycerol 3-phosphate + acyl carrier protein | cytosol | 2.3.1.15 | unknown gene and HA1_RS10025 | -
AGPAT181: 1-octadec-7-enoyl-sn-glycerol 3-phosphate O-acyltransferase (n-C18:1) | 1-octadec-11-enoyl-sn-glycerol 3-phosphate + cis-octadec-11-enoyl-[acyl-carrier protein] (n-C18:1) => acyl carrier protein + 1,2-dioctadec-11-enoyl-sn-glycerol 3-phosphate | cytosol | 2.3.1.51 | I6G60_RS08780 [WP_003477926.1] or HA1_RS08540 or HA1_RS07810 | -
DASYN181: CDP-diacylglycerol synthetase (n-C18:1) | CTP + H+ + 1,2-dioctadec-11-enoyl-sn-glycerol 3-phosphate => CDP-1,2-dioctadec-11-enoylglycerol + Diphosphate | cytosol | 2.7.7.41 | WP_003481766.1 or HA1_RS09900 | -
PGSA181: Phosphatidylglycerol synthase (n-C18:1) | CDP-1,2-dioctadec-11-enoylglycerol + Glycerol 3-phosphate => CMP + H+ + Phosphatidylglycerophosphate (dioctadec-11-enoyl, n-C18:1) | cytosol | 2.7.8.5 | HA1_RS09795 or HA1_RS02850 or pgsA [WP_003469140.1] | -
PSSA181: Phosphatidylserine syntase (n-C18:1) | CDP-1,2-dioctadec-11-enoylglycerol + L-serine => CMP + H+ + phosphatidylserine (dioctadec-11-enoyl, n-C18:1) | cytosol | 2.7.8.8 | pssA [WP_003453570.1] or HA1_RS07860 | -
PSD181: Phosphatidylserine decarboxylase (n-C18:1) | H+ + phosphatidylserine (dioctadec-11-enoyl, n-C18:1) => CO2 + phosphatidylethanolamine (dioctadec-11-enoyl, n-C18:1) | cytosol | 4.1.1.65 | WP_003479831.1 | -
LPLIPAL1A181: Lysophospholipase L1 (2-acylglycerophosphotidate, n-C18:1) | 1-octadec-11-enoyl-sn-glycerol 3-phosphate + H2O => Glycerol 3-phosphate + H+ + octadecenoate (n-C18:1) | cytosol | 3.1.1.5 | (HA1_RS11355 or WP_003480984.1) or HA1_RS05795 | -
G3PATAI15: anteisopentadecanoyl-glycerol-3-phosphate O-acyltransferase | fa4coa,Anteiso-C15:0 CoA Anteisopentadecanoyl-CoA + Glycerol 3-phosphate + H+ => 1-anteisopentadecanoyl-sn-glycerol 3-phosphate (12-methyl-tetradecanoyl, anteiso-C15) + CoA | cytosol | 2.3.1.15 | unknown gene and HA1_RS10025 | -
ACOAAGPATAI15: anteisopentadecanoyl-1-acylglycerol-3-phosphate O-acyltransferase | 1-anteisopentadecanoyl-sn-glycerol 3-phosphate (12-methyl-tetradecanoyl, anteiso-C15) + fa4coa,Anteiso-C15:0 CoA Anteisopentadecanoyl-CoA => CoA + H+ + 1,2-dianteisopentadecanoyl-sn-glycerol 3-phosphate (12-methyl-tetradecanoyl, anteiso-C15) | cytosol | 2.3.1.51 | I6G60_RS08780 [WP_003477926.1] or HA1_RS08540 or HA1_RS07810 | -
DASYNAI15: anteisopentadecanoyl-phosphatidate cytidylyltransferase | CTP + H+ + 1,2-dianteisopentadecanoyl-sn-glycerol 3-phosphate (12-methyl-tetradecanoyl, anteiso-C15) => CDP-1,2-dianteisopentadecanoylglycerol (12-methyl-tetradecanoyl, anteiso-C15) + Diphosphate | cytosol | 2.7.7.41 | WP_003481766.1 or HA1_RS09900 | -
PGSAAI15: anteisopentadecanoyl-CDPdiacylglycerolsn-glycerol-3-phosphate 3-phosphatidyltransferase | CDP-1,2-dianteisopentadecanoylglycerol (12-methyl-tetradecanoyl, anteiso-C15) + Glycerol 3-phosphate => CMP + H+ + Phosphatidylglycerophosphate (12-methyl-tetradecanoyl, anteiso-C15) | cytosol | 2.7.8.5 | HA1_RS09795 or pgsA [WP_003469140.1] or HA1_RS02850 | -
PSSAAI15: anteisopentadecanoyl-CDPdiacylglycerol-serine O-phosphatidyltransferase | CDP-1,2-dianteisopentadecanoylglycerol (12-methyl-tetradecanoyl, anteiso-C15) + L-serine => CMP + H+ + Phosphatidylserine (12-methyl-tetradecanoyl, anteiso-C15) | cytosol | 2.7.8.8 | pssA [WP_003453570.1] or HA1_RS07860 | -
PSDAI15: anteisopentadecanoyl-phosphatidylserine decarboxylase | H+ + Phosphatidylserine (12-methyl-tetradecanoyl, anteiso-C15) => CO2 + Phosphatidylethanolamine (12-methyl-tetradecanoyl, anteiso-C15) | cytosol | 4.1.1.65 | WP_003479831.1 | -
G3PATAI17: anteisoheptadecanoyl-glycerol-3-phosphate O-acyltransferase | fa12coa,Anteiso-C17:0 CoA Anteisoheptadecanoyl-CoA + Glycerol 3-phosphate => 1-anteisoheptadecanoyl-sn-glycerol 3-phosphate (14-methyl-hexadecanoyl, anteiso-C17) + CoA | cytosol | 2.3.1.15 | HA1_RS10025 and unknown gene | -
ACOAAGPATAI17: anteisoheptadecanoyl-1-acylglycerol-3-phosphate O-acyltransferase | 1-anteisoheptadecanoyl-sn-glycerol 3-phosphate (14-methyl-hexadecanoyl, anteiso-C17) + fa12coa,Anteiso-C17:0 CoA Anteisoheptadecanoyl-CoA => CoA + 1,2-dianteisoheptadecanoyl-sn-glycerol 3-phosphate (14-methyl-hexadecanoyl, anteiso-C17) | cytosol | 2.3.1.51 | I6G60_RS08780 [WP_003477926.1] or HA1_RS08540 or HA1_RS07810 | -
DASYNAI17: anteisoheptadecanoyl-phosphatidate cytidylyltransferase | CTP + H+ + 1,2-dianteisoheptadecanoyl-sn-glycerol 3-phosphate (14-methyl-hexadecanoyl, anteiso-C17) => CDP-1,2-dianteisoheptadecanoylglycerol (14-methyl-hexadecanoyl, anteiso-C17) + Diphosphate | cytosol | 2.7.7.41 | HA1_RS09900 or WP_003481766.1 | -
PGSAAI17: anteisoheptadecanoyl-CDPdiacylglycerolsn-glycerol-3-phosphate 3-phosphatidyltransferase | CDP-1,2-dianteisoheptadecanoylglycerol (14-methyl-hexadecanoyl, anteiso-C17) + Glycerol 3-phosphate => CMP + H+ + Phosphatidylglycerophosphate (14-methyl-hexadecanoyl, anteiso-C17) | cytosol | 2.7.8.5 | pgsA [WP_003469140.1] or HA1_RS02850 or HA1_RS09795 | -
PGPPAI17: anteisoheptadecanoyl-Phosphatidylglycerophosphate phosphohydrolase | H2O + Phosphatidylglycerophosphate (14-methyl-hexadecanoyl, anteiso-C17) => Phosphatidylglycerol (14-methyl-hexadecanoyl, anteiso-C17) + phosphate | cytosol | 3.1.3.27 | - | -
PSSAAI17: anteisoheptadecanoyl-CDPdiacylglycerol-serine O-phosphatidyltransferase | CDP-1,2-dianteisoheptadecanoylglycerol (14-methyl-hexadecanoyl, anteiso-C17) + L-serine => CMP + H+ + Phosphatidylserine (14-methyl-hexadecanoyl, anteiso-C17) | cytosol | 2.7.8.8 | HA1_RS07860 or pssA [WP_003453570.1] | -
PSDAI17: anteisoheptadecanoyl-phosphatidylserine decarboxylase | H+ + Phosphatidylserine (14-methyl-hexadecanoyl, anteiso-C17) => CO2 + Phosphatidylethanolamine (14-methyl-hexadecanoyl, anteiso-C17) | cytosol | 4.1.1.65 | WP_003479831.1 | -
G3PATI14: isotetradecanoyl-glycerol-3-phosphate O-acyltransferase | Glycerol 3-phosphate + H+ + fa1coa,Iso-C14:0 CoA Isotetradecanoyl-CoA => 1-isotetradecanoyl-sn-glycerol 3-phosphate (12-methyl-tridecanoyl, iso-C14) + CoA | cytosol | 2.3.1.15 | unknown gene and HA1_RS10025 | -
ACOAAGPATI14: isotetradecanoyl-1-acylglycerol-3-phosphate O-acyltransferase | 1-isotetradecanoyl-sn-glycerol 3-phosphate (12-methyl-tridecanoyl, iso-C14) + fa1coa,Iso-C14:0 CoA Isotetradecanoyl-CoA => CoA + H+ + 1,2-diisotetradecanoyl-sn-glycerol 3-phosphate (12-methyl-tridecanoyl, iso-C14) | cytosol | 2.3.1.51 | I6G60_RS08780 [WP_003477926.1] or HA1_RS08540 or HA1_RS07810 | -